Folate biosynthesis in Lactobacillus delbrueckii subsp. bulgaricus
Subsystem of 1585.34 (Tjmoutinho/Lactobacillus), a genome-scale metabolic model of Lactobacillus delbrueckii subsp. bulgaricus. It holds 12 reactions and 7 genes.
The model file names no subsystems; reactions are grouped by the subsystem or pathway that their identifiers have in BiGG, VMH, KEGG or MetaCyc, so a group may be only a fragment of its pathway.

- H2O + GTP -> Formamidopyrimidine nucleoside triphosphate in the cytosol. GTP 8,9-hydrolase (EC 3.5.4.16), encoded by 1585__SBML_DOTSBML_DOT__peg.212.
- H2O + Formamidopyrimidine nucleoside triphosphate <-> Formate + H+ + 2,5-Diaminopyrimidine nucleoside triphosphate in the cytosol. formamidopyrimidine nucleoside triphosphate amidohydrolase (EC 3.5.4.16), encoded by 1585__SBML_DOTSBML_DOT__peg.212.
- 2,5-Diaminopyrimidine nucleoside triphosphate <-> 2,5-Diamino-6-(5'-triphosphoryl-3',4'-trihydroxy-2'-oxopentyl)- amino-4-oxopyrimidine in the cytosol. 2,5-Diaminopyrimidine nucleoside triphosphate mutase (EC 3.5.4.16), encoded by 1585__SBML_DOTSBML_DOT__peg.212.
- 2,5-Diamino-6-(5'-triphosphoryl-3',4'-trihydroxy-2'-oxopentyl)- amino-4-oxopyrimidine -> H2O + 7,8-Dihydroneopterin 3'-triphosphate in the cytosol. 2-Amino-4-hydroxy-6-(erythro-1,2,3-trihydroxypropyl) dihydropteridine triphosphate hydrolase (EC 3.5.4.16), encoded by 1585__SBML_DOTSBML_DOT__peg.212.
- H2O + 7,8-Dihydroneopterin 3'-triphosphate -> PPi + 2 H+ + Dihydroneopterin phosphate in the cytosol. Dihydroneopterin triphosphate pyrophosphatase (EC 3.6.1.-, 3.6.1.67), encoded by 1585__SBML_DOTSBML_DOT__peg.215.
- H2O + Dihydroneopterin phosphate -> Phosphate + Dihydroneopterin in the cytosol. Dihydroneopterin monophosphate dephosphorylase (EC 3.6.1.-), encoded by 1585__SBML_DOTSBML_DOT__peg.215.
- Dihydroneopterin <-> Glycolaldehyde + 6-hydroxymethyl dihydropterin in the cytosol. 2-amino-4-hydroxy-6-(D-erythro-1,2,3-trihydroxypropyl)-7,8-dihydropteridine glycolaldehyde-lyase (EC 4.1.2.25), encoded by 1585__SBML_DOTSBML_DOT__peg.211.
- ATP + 6-hydroxymethyl dihydropterin <-> AMP + H+ + 2-Amino-4-hydroxy-6-hydroxymethyl-7-8-dihydropteridinediphosphate in the cytosol. ATP:2-amino-4-hydroxy-6-hydroxymethyl-7,8-dihydropteridine 6'-pyrophosphotransferase (EC 2.7.6.3), encoded by 1585__SBML_DOTSBML_DOT__peg.212.
- ABEE + 2-Amino-4-hydroxy-6-hydroxymethyl-7-8-dihydropteridinediphosphate -> PPi + H+ + Dihydropteroate in the cytosol. 2-amino-4-hydroxy-6-hydroxymethyl-7,8-dihydropteridine-diphosphate:4-aminobenzoate 2-amino-4-hydroxydihydropteridine-6-methenyltransferase (EC 2.5.1.15), encoded by 1585__SBML_DOTSBML_DOT__peg.214 or 1585__SBML_DOTSBML_DOT__peg.1441.
- ABEE + 6-hydroxymethyl dihydropterin <-> H2O + Dihydropteroate in the cytosol. 2-amino-4-hydroxy-6-hydroxymethyl-7,8-dihydropteridine:4-aminobenzoate 2-amino-4-hydroxydihydropteridine-6-methenyltransferase (EC 2.5.1.15), encoded by 1585__SBML_DOTSBML_DOT__peg.214 or 1585__SBML_DOTSBML_DOT__peg.1441.
- ATP + L-Glutamate + Dihydropteroate -> ADP + Phosphate + H+ + Dihydrofolate in the cytosol. 7,8-dihydropteroate:L-glutamate ligase (ADP-forming) (EC 6.3.2.12, 6.3.2.17), encoded by (1585__SBML_DOTSBML_DOT__peg.213 or 1585__SBML_DOTSBML_DOT__peg.676) and (1585__SBML_DOTSBML_DOT__peg.213 or 1585__SBML_DOTSBML_DOT__peg.676).
- ATP + L-Glutamate + Tetrahydrofolate -> ADP + Phosphate + H+ + THF-L-glutamate in the cytosol. Tetrahydrofolate:L-glutamate gamma-ligase (ADP-forming) (EC 6.3.2.17), encoded by (1585__SBML_DOTSBML_DOT__peg.213 or 1585__SBML_DOTSBML_DOT__peg.676) and (1585__SBML_DOTSBML_DOT__peg.213 or 1585__SBML_DOTSBML_DOT__peg.676).